Methane metabolism in butyrate-producing bacterium SSC/2
Subsystem of Path2Models BMID000000142178, a genome-scale metabolic model of butyrate-producing bacterium SSC/2. It holds 18 reactions and 38 genes.
The model assigns no subsystems; reactions are grouped by the KEGG pathway of their KEGG reaction, so a group may be only a fragment of its pathway. Arrows are two-way because the pipeline did not curate directions.

1. D-fructose-1,6-bisphosphate D-glyceraldehyde-3-phosphate-lyase (glycerone-phosphate-forming) (MNXR2184_i), EC 4.1.2.13
   D-fructofuranose 1,6-bisphosphate(4-) <-> D-glyceraldehyde 3-phosphate + glycerone phosphate  (intracellular)
   Genes: CL2_01640 or CL2_02480 or CL2_05180 or CL2_05410 or CL2_16270 or CL2_19330 or CL2_19910 or CL2_19920 or CL2_22940

2. ATP:glycerone phosphotransferase (MNXR1537_i), EC 2.7.1.29
   H(+) + ADP + glycerone phosphate <-> ATP + glycerone  (intracellular)
   Genes: CL2_01570 or CL2_02570 or CL2_02580 or CL2_22000 or CL2_22010

3. ATP:D-fructose-6-phosphate 1-phosphotransferase (MNXR39694_i), EC 2.7.1.11
   H(+) + D-fructofuranose 1,6-bisphosphate(4-) + ADP <-> ATP + beta-D-fructofuranose 6-phosphate(2-)  (intracellular)
   Genes: CL2_17970 or CL2_19300 or CL2_21010 or CL2_08320

4. D-Fructose-1,6-bisphosphate 1-phosphohydrolase (MNXR39683_i), EC 3.1.3.11
   H2O + D-fructofuranose 1,6-bisphosphate(4-) <-> beta-D-fructofuranose 6-phosphate(2-) + phosphate  (intracellular)
   Genes: CL2_08320 or CL2_17970 or CL2_19300 or CL2_21010

5. 3-Phosphoserine:2-oxoglutarate aminotransferase (MNXR32268_i), EC 2.6.1.52
   2-oxoglutarate + O-phospho-L-serine <-> 3-phospho-hydroxypyruvate + L-glutamate  (intracellular)
   Genes: CL2_11040

6. 3-Phospho-D-glycerate:NAD+ 2-oxidoreductase (MNXR4184_i), EC 1.1.1.95
   H(+) + NADH(2-) + 3-phospho-hydroxypyruvate <-> 3-phospho-D-glycerate + NAD(+)  (intracellular)
   Genes: CL2_11050 or CL2_20380

7. 2-Phospho-D-glycerate 2,3-phosphomutase (MNXR4195_i), EC 5.4.2.1, 5.4.2.4
   3-phospho-D-glycerate <-> 2-phospho-D-glycerate  (intracellular)
   Genes: CL2_06890 or CL2_29580

8. 2-phospho-D-glycerate hydro-lyase (phosphoenolpyruvate-forming) (MNXR1898_i), EC 4.2.1.11
   H2O + phosphoenolpyruvate <-> 2-phospho-D-glycerate  (intracellular)
   Genes: CL2_06490

9. acetyl-CoA:phosphate acetyltransferase (MNXR4502_i), EC 2.3.1.8
   CoA + acetyl phosphate(2-) <-> acetyl-CoA(4-) + phosphate  (intracellular)
   Genes: CL2_07950

10. pyruvate:ferredoxin 2-oxidoreductase (CoA-acetylating) (MNXR56605_i), EC 1.2.7.-, 1.2.7.1
   H(+) + CO(2) + reduced ferredoxin + acetyl-CoA(4-) <-> CoA + oxidized ferredoxin + pyruvate  (intracellular)
   Genes: CL2_15570 or CL2_15580 or CL2_15590 or CL2_07090 or CL2_09780 or CL2_15450 or CL2_31230 or CL2_05360

11. carbon-monoxide,water:ferredoxin oxidoreductase (MNXR8397_i), EC 1.2.7.4
   CO(2) + reduced ferredoxin <-> oxidized ferredoxin + H2O + carbon monoxide(1+)  (intracellular)
   Genes: CL2_20270

12. carbon monoxide dehydrogenase/acetyl-CoA synthase (CODH/ACS) (MNXR18594_i), EC 1.2.7.4, 1.2.99.2, 2.1.1.245, 2.3.1.-, 2.3.1.169
   H(+) + acetyl-CoA(4-) + 5,6,7,8-tetrahydromethanopterin(3-) <-> CoA + 5-methyl-5,6,7,8-tetrahydromethanopterin + carbon monoxide(1+)  (intracellular)
   Genes: CL2_20270

13. ATP:pyruvate,water phosphotransferase (MNXR4414_i), EC 2.7.9.2
   H2O + pyruvate + ATP <-> 2 H(+) + AMP + phosphoenolpyruvate + phosphate  (intracellular)
   Genes: CL2_08100

14. phosphate:oxaloacetate carboxy-lyase (adding phosphate;phosphoenolpyruvate-forming) (MNXR4381_i), EC 4.1.1.31
   H(+) + oxaloacetate + phosphate <-> CO(2) + H2O + phosphoenolpyruvate  (intracellular)
   Genes: CL2_18690

15. ATP:acetate phosphotransferase (MNXR390_i), EC 2.7.2.1, 2.7.2.15
   acetyl phosphate(2-) + ADP <-> acetate + ATP  (intracellular)
   Genes: CL2_07940

16. 5,10-Methylenetetrahydrofolate:glycine hydroxymethyltransferase (MNXR2619_i), EC 2.1.2.1
   (6R)-5,10-methylenetetrahydrofolate + H2O + glycine <-> L-serine + (6S)-5,6,7,8-tetrahydrofolate  (intracellular)
   Genes: CL2_13990

17. 5,10-methylenetetrahydromethanopterin:glycine hydroxymethyltransferase (MNXR18595_i), EC 2.1.2.-, 2.1.2.1
   H2O + glycine + 5,10-methylenetetrahydromethanopterin(3-) <-> L-serine + 5,6,7,8-tetrahydromethanopterin(3-)  (intracellular)
   Genes: CL2_13990

18. L-Serine:glyoxylate aminotransferase (MNXR5465_i), EC 2.6.1.45
   L-serine + glyoxylate <-> glycine + 3-hydroxypyruvate  (intracellular)
   Genes: CL2_13990

Genes: CL2_01640, CL2_02480, CL2_05180, CL2_05410, CL2_16270, CL2_19330, CL2_19910, CL2_19920, CL2_22940, CL2_06490, CL2_06890, CL2_29580, CL2_17970, CL2_19300, CL2_21010, CL2_08320, CL2_15570, CL2_15580, CL2_15590, CL2_07090, CL2_09780, CL2_15450, CL2_31230, CL2_05360, CL2_11050, CL2_20380, CL2_11040, CL2_13990, CL2_07950, CL2_07940, CL2_01570, CL2_02570, CL2_02580, CL2_22000, CL2_22010, CL2_20270, CL2_18690, CL2_08100